# DNA replication - Halorubrum sp. BOL3-1
KEGG pathway halb03030
Organism: Halorubrum sp. BOL3-1 (Prokaryotes > Archaea > Methanobacteriota > Halorubrum)
Derived from the reference map by orthology, which does not show that the pathway is active here.
Class: Genetic Information Processing > Replication and repair

## Genes
* EKH57_13610: DNA primase [K02316; EC 2.7.7.101]
* EKH57_16090: ribonuclease HI family protein [K03469; EC 3.1.26.4]
* EKH57_09770: ribonuclease HI family protein [K03469; EC 3.1.26.4]
* EKH57_15075: ribonuclease HII [K03470; EC 3.1.26.4]
* ligA (EKH57_12250): NAD-dependent DNA ligase LigA [K01972; EC 6.5.1.2]
* EKH57_10495: hypothetical protein [K02319; EC 2.7.7.7]
* EKH57_11350: DNA-directed DNA polymerase II small subunit [K02323; EC 2.7.7.7]
* EKH57_10625: DNA-directed DNA polymerase II large subunit [K02322; EC 2.7.7.7]
* EKH57_12155: helix-turn-helix domain-containing protein [K10726; EC 5.6.2.3]
* priS (EKH57_13575): DNA primase small subunit PriS [K02683; EC 2.7.7.102]
* EKH57_12320: DNA primase [K18882]
* EKH57_11835: single-stranded DNA binding protein [K07466]
* EKH57_11065: DNA polymerase sliding clamp [K04802]
* EKH57_12305: AAA family ATPase [K04801]
* EKH57_09325: AAA family ATPase [K04801]
* EKH57_00875: replication factor C large subunit [K04800]
* EKH57_14905: AAA family ATPase [K10742; EC 5.6.2.3, 3.1.-.-]
* EKH57_00575: flap endonuclease-1 [K04799; EC 3.1.-.-]
